# Toluene degradation - Salmonella enterica subsp. enterica serovar Heidelberg 41578
KEGG pathway seeh00623
Organism: Salmonella enterica subsp. enterica serovar Heidelberg 41578 (Prokaryotes > Bacteria > Enterobacteria > Salmonella)
Derived from the reference map by orthology, which does not show that the pathway is active here.
Class: Metabolism > Xenobiotics biodegradation and metabolism

## Reactions
  3-Chloro-2-methyldienelactone => 3-Chloro-2-methylmaleylacetate. 3-Chloro-2-methyldienelactone + H2O <=> 3-Chloro-2-methylmaleylacetate (R09220, EC 3.1.1.45). Catalysed by carboxymethylenebutenolidase: SEEH1578_05920.
  2-Chloro-5-methyl-cis-dienelactone => 2-Chloro-5-methylmaleylacetate. 2-Chloro-5-methyl-cis-dienelactone + H2O <=> 2-Chloro-5-methylmaleylacetate (R09222, EC 3.1.1.45). Catalysed by carboxymethylenebutenolidase: SEEH1578_05920.
